83558.19 (emmamglass/PATHGENN): Alanine, aspartate and glutamate metabolism
Organism: Chlamydia pneumoniae
6 reactions and 4 genes.
The model file names no subsystems; reactions are grouped by the subsystem or pathway that their identifiers have in BiGG, VMH, KEGG or MetaCyc, so a group may be only a fragment of its pathway.
Identifiers like hgn:E6W36_08880 are KEGG genes, often of other species, which seem to stand in for this genome's matching genes.

- 2-Oxosuccinamate + H2O ⇌ Oxaloacetate + NH3 in the cytosol. 2-Oxosuccinamate amidohydrolase (EC 3.5.1.-, 3.5.1.3), encoded by hgn:E6W36_08880.
- 2-Oxoglutarate + L-Aspartate ⇌ L-Glutamate + Oxaloacetate in the cytosol. 2-oxoglutarate-glutamate aminotransferase (EC 2.6.1.1), encoded by cpn:CPn0740.
- L-Glutamine + D-fructose-6-phosphate ⇌ L-Glutamate + D-Glucosamine phosphate in the cytosol. Glucosamine--Fructose-6-Phosphate Aminotransferase (Isomerizing) (EC 2.6.1.16), encoded by cpn:CPn0968.
- 1-Pyrroline-5-carboxylate + 2 H2O + NAD ⇌ NADH + L-Glutamate + H+ in the cytosol. (S)-1-Pyrroline-5-Carboxylate:Nad+ Oxidoreductase (EC 1.5.1.12), no gene assigned.
- 2-Oxoglutaramate + H2O ⇌ 2-Oxoglutarate + NH3 in the cytosol. 2-Oxoglutaramate amidohydrolase (EC 3.5.1.-, 3.5.1.111, 3.5.1.3), encoded by hgn:E6W36_08880.
- H2O + L-Glutamine → NH3 + L-Glutamate in the cytosol. GLUN (EC 3.5.1.2, 3.5.1.38, 6.3.5.4), encoded by haxi:HAALTHF_04080n.

Genes: hgn:E6W36_08880, haxi:HAALTHF_04080n, cpn:CPn0740, cpn:CPn0968